673548.0 (lanl/friendlyNets): Carotenoid biosynthesis
Organism: Comamonas terrae
3 reactions and 1 gene.
The model file names no subsystems; reactions are grouped by the subsystem or pathway that their identifiers have in BiGG, VMH, KEGG or MetaCyc, so a group may be only a fragment of its pathway.

- 2 Geranylgeranyl diphosphate -> PPi + H+ + Prephytoene diphosphate in the cytosol. Geranylgeranyl-diphosphate:geranylgeranyl-diphosphate geranylgeranyltransferase (EC 2.5.1.32, 2.5.1.99), encoded by hpnD [WP_066483679.1].
- Prephytoene diphosphate -> 15-cis-Phytoene + PPi + H+ in the cytosol. prephytoene diphosphate:geranylgeranyl-diphosphate geranylgeranyltransferase (EC 2.5.1.32), encoded by hpnD [WP_066483679.1].
- Prephytoene diphosphate -> Phytoene + PPi + H+ in the cytosol. prephytoene diphosphate:geranylgeranyl-diphosphate geranylgeranyltransferase (EC 2.5.1.32), encoded by hpnD [WP_066483679.1].